SRR9275484.asm1 (Gibbons-Lab/2021_microbiome_course_data): Glutamate metabolism
Organism: an organism or community that the file does not name
8 reactions and 16 genes.
The model file names no subsystems; reactions are grouped by the subsystem or pathway that their identifiers have in BiGG, VMH, KEGG or MetaCyc, so a group may be only a fragment of its pathway.

1. Glutaminase, EC 1.4.1.13, 1.4.7.1, 3.5.1.2, 3.5.1.38, 4.3.3.6, 6.3.4.2, 6.3.5.2, 6.3.5.4, 6.3.5.5
   L-Glutamine + H2O → L-Glutamate + Ammonium  (periplasm)
   Genes: k141_19_27 or k141_37_62

2. Glutamine synthetase, EC 6.3.1.2
   ATP + L-Glutamate + Ammonium → ADP + L-Glutamine + H+ + Phosphate  (cytosol)
   Genes: k141_105_32

3. Glutaminase, EC 1.4.1.13, 1.4.7.1, 3.5.1.2, 3.5.1.38, 4.3.3.6, 6.3.4.2, 6.3.5.2, 6.3.5.4, 6.3.5.5
   L-Glutamine + H2O → L-Glutamate + Ammonium  (cytosol)
   Genes: k141_119_5 or k141_121_47 or k141_37_62 or k141_64_17 or k141_82_8 or k141_87_161 or k141_87_162 or k141_87_52

4. Glutamate Decarboxylase, EC 4.1.1.15
   L-Glutamate + H+ → 4-Aminobutanoate + CO2  (cytosol)
   Genes: k141_10_64 or k141_87_51

5. Glutamate dehydrogenase  NAD, EC 1.4.1.2, 1.4.1.3, 1.4.1.4
   L-Glutamate + H2O + Nicotinamide adenine dinucleotide ⇌ 2-Oxoglutarate + H+ + Nicotinamide adenine dinucleotide - reduced + Ammonium  (cytosol)
   Genes: k141_47_21

6. Glutamate dehydrogenase (NADP), EC 1.4.1.13, 1.4.1.3, 1.4.1.4
   L-Glutamate + H2O + Nicotinamide adenine dinucleotide phosphate ⇌ 2-Oxoglutarate + H+ + Nicotinamide adenine dinucleotide phosphate - reduced + Ammonium  (cytosol)
   Genes: k141_47_21 or (k141_119_5 and k141_87_171)

7. Glutamate synthase  NADH2, EC 1.4.1.14
   2-Oxoglutarate + L-Glutamine + H+ + Nicotinamide adenine dinucleotide - reduced → 2 L-Glutamate + Nicotinamide adenine dinucleotide  (cytosol)
   Genes: k141_119_5 or k141_87_171 or k141_87_21 or (k141_87_171 and k141_87_172)

8. Glutamate synthase (NADPH), EC 1.4.1.13
   2-Oxoglutarate + L-Glutamine + H+ + Nicotinamide adenine dinucleotide phosphate - reduced → 2 L-Glutamate + Nicotinamide adenine dinucleotide phosphate  (cytosol)
   Genes: k141_119_5 or k141_87_171 or k141_87_21 or (k141_119_5 and k141_87_171) or (k141_87_171 and k141_87_172)

Genes: k141_105_32, k141_10_64, k141_87_51, k141_47_21, k141_119_5, k141_87_171, k141_121_47, k141_37_62, k141_64_17, k141_82_8, k141_87_161, k141_87_162, k141_87_52, k141_19_27, k141_87_21, k141_87_172